Glycine and Serine Metabolism in Escherichia coli (genome 562.50637)
Subsystem of BiGGr 562_50637, a genome-scale metabolic model of Escherichia coli (genome 562.50637). It holds 19 reactions and 23 genes.
The model file names no subsystems; reactions are grouped by the subsystem or pathway that their identifiers have in BiGG, VMH, KEGG or MetaCyc, so a group may be only a fragment of its pathway.

1. L-threonine dehydrogenase, EC 1.1.1.103
   NAD(1-) + L-threonine zwitterion => L-2-amino-3-oxobutanoic acid + hydron + NADH(2-)  (cytosol)
   Genes: BPFPEAIK_00662 or BPFPEAIK_00612

2. glycine C-acetyltransferase, EC 2.3.1.29, 2.3.1.37
   acetyl-CoA(4-) + glycine <=> L-2-amino-3-oxobutanoic acid + coenzyme A(4-)  (cytosol)
   Genes: (BPFPEAIK_00663 and BPFPEAIK_00665) and BPFPEAIK_06330

3. (S)-alpha-hydroxyglutarate dehydrogenase, EC 1.1.1.272, 1.1.1.399, 1.1.1.
   NAD(1-) + (S)-2-hydroxyglutarate(2-) <=> 2-oxoglutarate(2-) + hydron + NADH(2-)  (cytosol)
   Genes: BPFPEAIK_06228

4. (R)-alpha-hydroxyglutarate dehydrogenase
   NAD(1-) + (R)-2-hydroxyglutarate(2-) <=> 2-oxoglutarate(2-) + hydron + NADH(2-)  (cytosol)
   Genes: BPFPEAIK_06228

5. L-serine dehydrogenase, EC 1.1.1.276
   NADP(3-) + L-serine <=> L-3-oxoalanine zwitterion + hydron + NADPH(4-)  (cytosol)
   Genes: BPFPEAIK_04205

6. D-serine dehydrogenase
   NADP(3-) + D-serine <=> L-3-oxoalanine zwitterion + hydron + NADPH(4-)  (cytosol)
   Genes: BPFPEAIK_04205

7. glycerate kinase, EC 2.7.1.165, 2.7.1.31
   ATP(4-) + D-glycerate => 2-phosphonato-D-glycerate(3-) + ADP(3-) + hydron  (cytosol)
   Genes: BPFPEAIK_02586

8. phospho-L-serine phosphatase (periplasmic), EC 3.1.3.3
   H2O + O-phosphonato-L-serine(2-) => phosphate + L-serine  (periplasm)
   Genes: BPFPEAIK_01394 or BPFPEAIK_02385

9. sarcosine oxidase, EC 1.5.3.1
   H2O + dioxygen + sarcosine => formaldehyde + glycine + hydrogen peroxide  (cytosol)
   Genes: BPFPEAIK_03451

10. glycine hydroxymethyltransferase, reversible, EC 2.1.2.1
   L-serine + (6S)-5,6,7,8-tetrahydrofolate(2-) <=> glycine + H2O + (6R)-5,10-methylenetetrahydrofolate(2-)  (cytosol)
   Genes: BPFPEAIK_05604

11. 4-hydroxy-L-threonine aldolase
   4-hydroxy-L-threonine <=> (Z)-1,2-ethenediol + glycine  (cytosol)
   Genes: BPFPEAIK_03084

12. N-methyltryptophan oxidase, EC 1.5.3.2
   3-(1H-indol-3-yl)-2-(methylamino)propanoic acid + H2O + dioxygen => formaldehyde + hydrogen peroxide + L-tryptophan zwitterion  (cytosol)
   Genes: BPFPEAIK_03451

13. phosphoglycerate dehydrogenase, EC 1.1.1.95
   3-phosphonato-D-glycerate(3-) + NAD(1-) => 3-phosphonatooxypyruvate(3-) + hydron + NADH(2-)  (cytosol)
   Genes: BPFPEAIK_06228

14. phosphoserine transaminase, EC 2.6.1.52
   3-phosphonatooxypyruvate(3-) + L-glutamate(1-) => 2-oxoglutarate(2-) + O-phosphonato-L-serine(2-)  (cytosol)
   Genes: BPFPEAIK_03148

15. phosphoserine phosphatase (L-serine), EC 3.1.3.3
   H2O + O-phosphonato-L-serine(2-) => phosphate + L-serine  (cytosol)
   Genes: BPFPEAIK_01838

16. L-serine deaminase, EC 4.3.1.15, 4.3.1.17, 4.3.1.19
   L-serine => ammonium + pyruvate  (cytosol)
   Genes: BPFPEAIK_06530 or BPFPEAIK_04545 or BPFPEAIK_06038 or BPFPEAIK_00808 or BPFPEAIK_06537

17. D-serine deaminase, EC 4.3.1.18
   D-serine => ammonium + pyruvate  (cytosol)
   Genes: BPFPEAIK_05339

18. S-2-hydroxyglutarate oxidase
   dioxygen + (S)-2-hydroxyglutarate(2-) => 2-oxoglutarate(2-) + hydrogen peroxide  (cytosol)
   Genes: BPFPEAIK_05853

19. 4-Hydroxy-L-threonine kinase, EC 2.7.1
   4-hydroxy-L-threonine + ATP(4-) => ADP(3-) + hydron + 4-(phosphonatooxy)-L-threonine(2-)  (cytosol)
   Genes: BPFPEAIK_01869

Genes: BPFPEAIK_06530, BPFPEAIK_04545, BPFPEAIK_06038, BPFPEAIK_00808, BPFPEAIK_06537, BPFPEAIK_00662, BPFPEAIK_00612, BPFPEAIK_05604, BPFPEAIK_00663, BPFPEAIK_00665, BPFPEAIK_06330, BPFPEAIK_02586, BPFPEAIK_03148, BPFPEAIK_01838, BPFPEAIK_06228, BPFPEAIK_01394, BPFPEAIK_02385, BPFPEAIK_03451, BPFPEAIK_05339, BPFPEAIK_04205, BPFPEAIK_05853, BPFPEAIK_03084, BPFPEAIK_01869